Metabolic pathways - Streptomyces cynarae (part 6 of 9)
KEGG pathway scyn01100
Organism: Streptomyces cynarae (Prokaryotes > Bacteria > Actinomycetota > Streptomyces)
Derived from the reference map by orthology, which does not show that the pathway is active here.

## Further reactions
L-Threonine <=> 2-Oxobutanoate. L-Threonine <=> 2-Oxobutanoate + Ammonia (R00996, EC 4.3.1.19). Catalysed by threonine dehydratase: ilvA.
(Gal)1 (GlcNAc)2 (S)1 <=> (Gal)1 (GlcNAc)1 (S)1. G13074 + H2O <=> G01391 + N-Acetyl-D-glucosamine (R07809, EC 3.2.1.52). Catalysed by hexosaminidase: N8I84_16165, N8I84_24695.
(Gal)1 (GlcNAc)2 (S)2 <=> (Gal)1 (GlcNAc)1 (S)1. G13073 + H2O <=> G01391 + N-Acetyl-D-glucosamine 6-sulfate (R07810, EC 3.2.1.52). Catalysed by hexosaminidase: N8I84_16165, N8I84_24695.
L-Cystathionine <=> L-Cysteine. L-Cystathionine + H2O <=> L-Cysteine + Ammonia + 2-Oxobutanoate (R01001, EC 4.4.1.1). Catalysed by cystathionine gamma-lyase: N8I84_20605.
N-Acetyl-D-mannosamine 6-phosphate <=> N-Acetylneuraminate 9-phosphate. N-Acetylneuraminate 9-phosphate + Orthophosphate <=> N-Acetyl-D-mannosamine 6-phosphate + Phosphoenolpyruvate + H2O (R04435, EC 2.5.1.56). Catalysed by N-acetylneuraminate synthase: N8I84_24810.
Very-long-chain acyl-CoA <=> Very-long-chain alpha-carboxyacyl-CoA. ATP + Very-long-chain acyl-CoA + HCO3- <=> ADP + Orthophosphate + Very-long-chain alpha-carboxyacyl-CoA (R13256, EC 6.4.1.-). Catalysed by acetyl-CoA/propionyl-CoA/long-chain acyl-CoA carboxylase, biotin carboxylase, biotin carboxyl carrier protein: N8I84_24980; propionyl-CoA/long-chain acyl-CoA carboxylase carboxyl transferase subunit: N8I84_25005; acyl-CoA carboxylase epsilon subunit: N8I84_25000.
(2R)-3-Sulfolactate <=> 3-Sulfopyruvate. (2R)-3-Sulfolactate + NAD+ <=> 3-Sulfopyruvate + NADH + H+ (R07136, EC 1.1.1.37). Catalysed by malate dehydrogenase: N8I84_24535.
Sedoheptulose 7-phosphate <=> D-glycero-beta-D-manno-Heptose 7-phosphate (R05645, EC 5.3.1.28). Catalysed by D-sedoheptulose 7-phosphate isomerase: N8I84_01325, N8I84_03950.
D-glycero-beta-D-manno-Heptose 1,7-bisphosphate <=> D-glycero-beta-D-manno-Heptose 1-phosphate. D-glycero-beta-D-manno-Heptose 1,7-bisphosphate + H2O <=> D-glycero-beta-D-manno-Heptose 1-phosphate + Orthophosphate (R05647, EC 3.1.3.82). Catalysed by D-glycero-D-manno-heptose 1,7-bisphosphate phosphatase: N8I84_03930.
Propanoyl-CoA <=> Propenoyl-CoA. Propanoyl-CoA + Oxygen <=> Propenoyl-CoA + Hydrogen peroxide (R12356, EC 1.3.3.6). Catalysed by acyl-CoA oxidase: N8I84_17755.
3-Oxopropanoate <=> Acetyl-CoA. 3-Oxopropanoate + CoA + NAD+ <=> Acetyl-CoA + CO2 + NADH + H+ (R00705, EC 1.2.1.18, 1.2.1.27). Catalysed by malonate-semialdehyde dehydrogenase (acetylating) / methylmalonate-semialdehyde dehydrogenase: mmsA (N8I84_15010), N8I84_32260.
3-Oxopropanoate <=> Acetyl-CoA. 3-Oxopropanoate + CoA + NADP+ <=> Acetyl-CoA + CO2 + NADPH + H+ (R00706, EC 1.2.1.18). Catalysed by malonate-semialdehyde dehydrogenase (acetylating) / methylmalonate-semialdehyde dehydrogenase: mmsA, N8I84_32260.
5-Carboxymethyl-2-hydroxymuconate <=> 5-Carboxy-2-oxohept-3-enedioate (R04379, EC 5.3.3.10). Catalysed by 5-carboxymethyl-2-hydroxymuconate isomerase: N8I84_12275.
L-Ribulose 5-phosphate <=> D-Xylulose 5-phosphate (R05850, EC 5.1.3.4). Catalysed by L-ribulose-5-phosphate 4-epimerase: araD (N8I84_34615), araD (N8I84_40475).
Acetoacetate <=> (R)-3-Hydroxybutanoate. (R)-3-Hydroxybutanoate + NAD+ <=> Acetoacetate + NADH + H+ (R01361, EC 1.1.1.30). Catalysed by 3-hydroxybutyrate dehydrogenase: N8I84_36150.
Uracil <=> (Z)-3-Ureidoacrylate peracid. Uracil + Reduced FMN + Oxygen <=> (Z)-3-Ureidoacrylate peracid + FMN (R09936, EC 1.14.99.46). Catalysed by flavin reductase: N8I84_14765.
3-Aminopropanal <=> beta-Alanine. 3-Aminopropanal + NAD+ + H2O <=> beta-Alanine + NADH + H+ (R00904, EC 1.2.1.3). Catalysed by aldehyde dehydrogenase (NAD+): N8I84_03610, N8I84_06020, N8I84_09395, N8I84_12915, N8I84_22545, N8I84_24940.
8-Amino-7-(carboxyamino)nonanoate <=> Dethiobiotin. 8-Amino-7-(carboxyamino)nonanoate + ATP <=> Dethiobiotin + ADP + Orthophosphate (R12934, EC 6.3.3.3). Catalysed by dethiobiotin synthetase: bioD.
D-Glucose 1-phosphate <=> CDP-glucose. CTP + D-Glucose 1-phosphate <=> Diphosphate + CDP-glucose (R00956, EC 2.7.7.33). Catalysed by glucose-1-phosphate cytidylyltransferase: N8I84_34885.
UDP-N-acetyl-alpha-D-glucosamine <=> UDP-N-acetyl-2-amino-2-deoxy-D-glucuronate. UDP-N-acetyl-alpha-D-glucosamine + 2 NAD+ + H2O <=> UDP-N-acetyl-2-amino-2-deoxy-D-glucuronate + 2 NADH + 2 H+ (R00421, EC 1.1.1.136). Catalysed by UDP-N-acetyl-D-glucosamine dehydrogenase: N8I84_24300.
Decaprenol phosphate + UDP-N-acetyl-D-glucosamine <=> GlcNAc-pyrophosphoryldecaprenol. UDP-N-acetyl-D-glucosamine + Decaprenol phosphate <=> UMP + GlcNAc-pyrophosphoryldecaprenol (R12075, EC 2.7.8.35). Catalysed by UDP-GlcNAc:undecaprenyl-phosphate/decaprenyl-phosphate GlcNAc-1-phosphate transferase: N8I84_27125.
1D-myo-Inositol 3-phosphate <=> myo-Inositol. 1D-myo-Inositol 3-phosphate + H2O <=> myo-Inositol + Orthophosphate (R01187, EC 3.1.3.25). Catalysed by myo-inositol-1(or 4)-monophosphatase: N8I84_02905, N8I84_29785, N8I84_36510.
gamma-Glutamyl-gamma-aminobutyraldehyde <=> 4-(L-gamma-Glutamylamino)butanoate. gamma-Glutamyl-gamma-aminobutyraldehyde + NAD+ + H2O <=> 4-(L-gamma-Glutamylamino)butanoate + NADH + H+ (R07417, EC 1.2.1.99). Catalysed by 4-(gamma-glutamylamino)butanal dehydrogenase: N8I84_05975.
gamma-Glutamyl-gamma-aminobutyraldehyde <=> 4-(L-gamma-Glutamylamino)butanoate. gamma-Glutamyl-gamma-aminobutyraldehyde + NADP+ + H2O <=> 4-(L-gamma-Glutamylamino)butanoate + NADPH + H+ (R07418, EC 1.2.1.99). Catalysed by 4-(gamma-glutamylamino)butanal dehydrogenase: N8I84_05975.
L-Tyrosine <=> 3,4-Dihydroxy-L-phenylalanine. L-Tyrosine + Oxygen <=> 3,4-Dihydroxy-L-phenylalanine + H2O (R00731, EC 1.14.18.1). Catalysed by tyrosinase: N8I84_04285.
2-Oxo-2,3-dihydrofuran-5-acetate <=> 3-Oxoadipate. 2-Oxo-2,3-dihydrofuran-5-acetate + H2O <=> 3-Oxoadipate (R02991, EC 3.1.1.24). Catalysed by 3-oxoadipate enol-lactonase / 4-carboxymuconolactone decarboxylase: pcaC (N8I84_31935), pcaD (N8I84_33985).
1-Acyl-sn-glycerol 3-phosphate <=> Phosphatidate. Phosphatidate + CoA <=> 1-Acyl-sn-glycerol 3-phosphate + Acyl-CoA (R02241, EC 2.3.1.51). Catalysed by 1-acyl-sn-glycerol-3-phosphate acyltransferase: N8I84_06840, N8I84_08555, N8I84_09715, N8I84_11825.
1,2-Diacyl-sn-glycerol <=> Triacylglycerol. Triacylglycerol + CoA <=> 1,2-Diacyl-sn-glycerol + Acyl-CoA (R02251, EC 2.3.1.20). Catalysed by wax synthase / diacylglycerol O-acyltransferase: N8I84_05840.
2-Hydroxy-5-methyl-1-naphthoate <=> 2,7-Dihydroxy-5-methyl-1-naphthoate. 2-Hydroxy-5-methyl-1-naphthoate + 2 Reduced ferredoxin + 2 H+ + Oxygen <=> 2,7-Dihydroxy-5-methyl-1-naphthoate + 2 Oxidized ferredoxin + H2O (R10796, EC 1.14.15.31). Catalysed by 2-hydroxy-5-methyl-1-naphthoate 7-hydroxylase: N8I84_17745.
cis-4-Hydroxy-D-proline <=> 1-Pyrroline-4-hydroxy-2-carboxylate. cis-4-Hydroxy-D-proline + Acceptor <=> 1-Pyrroline-4-hydroxy-2-carboxylate + Reduced acceptor (R11428, EC 1.5.99.-). Catalysed by D-hydroxyproline dehydrogenase subunit beta: N8I84_06395.
1-Pyrroline-4-hydroxy-2-carboxylate <=> 2,5-Dioxopentanoate. 1-Pyrroline-4-hydroxy-2-carboxylate + H2O <=> 2,5-Dioxopentanoate + Ammonia (R02280, EC 3.5.4.22). Catalysed by 1-pyrroline-4-hydroxy-2-carboxylate deaminase: N8I84_06410.
2,5-Dioxopentanoate <=> 2-Oxoglutarate. 2,5-Dioxopentanoate + NADP+ + H2O <=> 2-Oxoglutarate + NADPH + H+ (R00264, EC 1.2.1.3). Catalysed by aldehyde dehydrogenase (NAD+): N8I84_03610, N8I84_06020, N8I84_09395, N8I84_12915, N8I84_22545, N8I84_24940.
N(alpha)-Acetyl-L-2,4-diaminobutyrate <=> L-2,4-Diaminobutanoate. N(alpha)-Acetyl-L-2,4-diaminobutyrate + H2O <=> L-2,4-Diaminobutanoate + Acetate (R09801, EC 3.5.1.125). Catalysed by N2-acetyl-L-2,4-diaminobutanoate deacetylase: N8I84_06045, N8I84_36885.
Prephenate <=> 3-(4-Hydroxyphenyl)pyruvate. Prephenate + NAD+ <=> 3-(4-Hydroxyphenyl)pyruvate + CO2 + NADH + H+ (R01728, EC 1.3.1.12). Catalysed by prephenate dehydrogenase: N8I84_09725.
Pectin <=> Pectate. Pectin + n H2O <=> n Methanol + Pectate (R02362, EC 3.1.1.11). Catalysed by pectinesterase: N8I84_10465.
L-Arogenate <=> L-Phenylalanine. L-Arogenate <=> L-Phenylalanine + H2O + CO2 (R00691, EC 4.2.1.51). Catalysed by prephenate dehydratase: pheA.
N-Acetyl-D-mannosamine <=> N-Acetylneuraminate. N-Acetylneuraminate + Orthophosphate <=> N-Acetyl-D-mannosamine + Phosphoenolpyruvate + H2O (R01804, EC 2.5.1.56). Catalysed by N-acetylneuraminate synthase: N8I84_24810.
L-Glutamate 5-semialdehyde <=> L-Glutamate. L-Glutamate 5-semialdehyde + NADP+ + H2O <=> L-Glutamate + NADPH + H+ (R13148, EC 1.2.1.88). Catalysed by 1-pyrroline-5-carboxylate dehydrogenase: pruA (N8I84_27940).
O-Acetyl-L-serine + Hydrogen sulfide <=> L-Cysteine. O-Acetyl-L-serine + Hydrogen sulfide <=> L-Cysteine + Acetate (R00897, EC 2.5.1.47). Catalysed by cysteine synthase: N8I84_36075.
Starch <=> D-Glucose 1-phosphate. Starch + Orthophosphate <=> Amylose + D-Glucose 1-phosphate (R02111, EC 2.4.1.1). Catalysed by glycogen phosphorylase: N8I84_27490; 4-alpha-glucanotransferase: malQ (N8I84_14505).
Hexadecanoic acid <=> Palmitoyl-CoA. ATP + Hexadecanoic acid + CoA <=> AMP + Palmitoyl-CoA + Diphosphate (R01280, EC 6.2.1.3). Catalysed by long-chain-fatty-acid---CoA ligase: N8I84_09320, N8I84_11870, N8I84_14000, N8I84_23280, N8I84_32635, N8I84_37040.
Ubiquinone + NADH + H+ => Ubiquinol + NAD+. Ubiquinone + NADH + H+ + 4 H+ <=> Ubiquinol + NAD+ + 4 H+ (R11945, EC 7.1.1.2). Catalysed by NADH-quinone oxidoreductase subunit E: nuoE (N8I84_23395); NADH-quinone oxidoreductase subunit F: nuoF (N8I84_23400); NADH-quinone oxidoreductase subunit H: nuoH (N8I84_23410), N8I84_23600; NADH-quinone oxidoreductase subunit I: nuoI (N8I84_23415), N8I84_23605; NADH-quinone oxidoreductase subunit J: N8I84_23420, N8I84_23610; NADH-quinone oxidoreductase subunit K: nuoK (N8I84_23425), nuoK (N8I84_23615); NADH-quinone oxidoreductase subunit L: nuoL (N8I84_23430), N8I84_23620; NADH-quinone oxidoreductase subunit M: N8I84_23435, N8I84_23625; NADH-quinone oxidoreductase subunit N: nuoN (N8I84_23440), N8I84_23630.
D-Ribose 5-phosphate <=> 5-Phospho-alpha-D-ribose 1-diphosphate. ATP + D-Ribose 5-phosphate <=> AMP + 5-Phospho-alpha-D-ribose 1-diphosphate (R01049, EC 2.7.6.1). Catalysed by ribose-phosphate pyrophosphokinase: N8I84_17215.
D-Ribose 5-phosphate + D-Glyceraldehyde 3-phosphate + L-Glutamine <=> Pyridoxal phosphate. D-Ribose 5-phosphate + D-Glyceraldehyde 3-phosphate + L-Glutamine <=> Pyridoxal phosphate + L-Glutamate + 3 H2O + Orthophosphate (R10089, EC 4.3.3.6). Catalysed by pyridoxal 5'-phosphate synthase pdxS subunit: pdxS (N8I84_08290); pyridoxal 5'-phosphate synthase pdxT subunit: pdxT (N8I84_08285).
2-Oxoadipate <=> Glutaryl-CoA. 2-Oxoadipate + CoA + NAD+ <=> Glutaryl-CoA + CO2 + NADH + H+ (R01933, EC 1.2.1.-). Catalysed by dihydrolipoyl dehydrogenase: lpdA.
3-Dehydroshikimate <=> 3,4-Dihydroxybenzoate. 3-Dehydroshikimate <=> 3,4-Dihydroxybenzoate + H2O (R01627, EC 4.2.1.118). Catalysed by 3-dehydroshikimate dehydratase: N8I84_33630.
Cadaverine <=> N-Hydroxycadaverine. Cadaverine + FADH2 + Oxygen <=> N-Hydroxycadaverine + FAD + H2O (R13598, EC 1.14.13.-). Catalysed by putrescine/cadaverine/1,3-diaminopropane N-hydroxylase: N8I84_11210, N8I84_15345.
6-Deoxy-6-sulfo-D-fructose 1-phosphate <=> (2S)-3-Sulfolactaldehyde. 6-Deoxy-6-sulfo-D-fructose 1-phosphate <=> Glycerone phosphate + (2S)-3-Sulfolactaldehyde (R10760, EC 4.1.2.57). Catalysed by sulfofructosephosphate aldolase: N8I84_01295.
Malonyl-[acyl-carrier protein] + Hexadecanoyl-[acp] <=> 3-Oxostearoyl-[acp]. Hexadecanoyl-[acp] + Malonyl-[acyl-carrier protein] <=> 3-Oxostearoyl-[acp] + Acyl-carrier protein + CO2 (R07762, EC 2.3.1.179). Catalysed by 3-oxoacyl-[acyl-carrier-protein] synthase II: fabF, N8I84_26760, N8I84_31330.
3-Oxostearoyl-[acp] <=> (3R)-3-Hydroxyoctadecanoyl-[acyl-carrier protein]. 3-Oxostearoyl-[acp] + NADPH + H+ <=> (3R)-3-Hydroxyoctadecanoyl-[acyl-carrier protein] + NADP+ (R07763, EC 1.1.1.100). Catalysed by 3-oxoacyl-[acyl-carrier protein] reductase: N8I84_03345, N8I84_07055, fabG, N8I84_10195, N8I84_21430, N8I84_23270, N8I84_29240, N8I84_39475.
Retinol <=> Retinal. Retinol + NAD+ <=> Retinal + NADH + H+ (R02124, EC 1.1.1.1). Catalysed by alcohol dehydrogenase: N8I84_27925, N8I84_40760; S-(hydroxymethyl)glutathione dehydrogenase / alcohol dehydrogenase: N8I84_09390, N8I84_12820; alcohol dehydrogenase, propanol-preferring: N8I84_04300, N8I84_31815.
CoA <=> Acyl-carrier protein. CoA + Apo-[acyl-carrier protein] <=> Adenosine 3',5'-bisphosphate + Acyl-carrier protein (R01625, EC 2.7.8.7, 2.7.8.-). Catalysed by holo-[acyl-carrier protein] synthase: N8I84_24155; enterobactin synthetase component D / holo-[acyl-carrier protein] synthase: N8I84_33800; 4'-phosphopantetheinyl transferase: N8I84_12715.
Hexadecanoyl-[acp] <=> Hexadecenoyl-[acyl-carrier protein]. Hexadecanoyl-[acp] + 2 Reduced ferredoxin + Oxygen + 2 H+ <=> Hexadecenoyl-[acyl-carrier protein] + 2 Oxidized ferredoxin + 2 H2O (R08161, EC 1.14.19.2). Catalysed by acyl-[acyl-carrier protein] desaturase: N8I84_34075.
Acetoacetyl-CoA <=> Acetoacetate. ATP + Acetoacetate + CoA <=> AMP + Diphosphate + Acetoacetyl-CoA (R01357, EC 6.2.1.16). Catalysed by acetoacetyl-CoA synthetase: N8I84_07570, N8I84_31725.
Acetoacetyl-CoA <=> (S)-3-Hydroxybutanoyl-CoA. (S)-3-Hydroxybutanoyl-CoA + NADP+ <=> Acetoacetyl-CoA + NADPH + H+ (R01976, EC 1.1.1.157). Catalysed by 3-hydroxybutyryl-CoA dehydrogenase: N8I84_08715, N8I84_21090, N8I84_27235, N8I84_32190.
(S)-3-Hydroxybutanoyl-CoA <=> (R)-3-Hydroxybutanoyl-CoA (R03276, EC 5.1.2.3). Catalysed by 3-hydroxyacyl-CoA dehydrogenase / enoyl-CoA hydratase / 3-hydroxybutyryl-CoA epimerase: N8I84_34125.
Butanoyl-CoA <=> Crotonoyl-CoA. Butanoyl-CoA + NADP+ <=> Crotonoyl-CoA + NADPH + H+ (R09738, EC 1.3.1.86). Catalysed by crotonyl-CoA reductase: ccrA (N8I84_32180).
3-Oxopropanoate <=> beta-Alanine. beta-Alanine + 2-Oxoglutarate <=> 3-Oxopropanoate + L-Glutamate (R00908, EC 2.6.1.19, 2.6.1.55). Catalysed by 4-aminobutyrate aminotransferase: N8I84_06105, N8I84_32005; 4-aminobutyrate aminotransferase / (S)-3-amino-2-methylpropionate transaminase / 5-aminovalerate transaminase: gabT; taurine---2-oxoglutarate transaminase: N8I84_22045.
Propanoyl-CoA <=> Propanoyl phosphate. Propanoyl-CoA + Orthophosphate <=> Propanoyl phosphate + CoA (R00921, EC 2.3.1.8). Catalysed by phosphate acetyltransferase: pta.
Methylmalonate <=> (R)-Methylmalonyl-CoA. Methylmalonate + CoA + ATP <=> (R)-Methylmalonyl-CoA + AMP + Diphosphate (R03383, EC 6.2.1.-). Catalysed by malonyl-CoA/methylmalonyl-CoA synthetase: N8I84_13415.
Propanoyl-CoA <=> 2-Methylacetoacetyl-CoA. Propanoyl-CoA + Acetyl-CoA <=> CoA + 2-Methylacetoacetyl-CoA (R00927, EC 2.3.1.16). Catalysed by acetyl-CoA acyltransferase: N8I84_11290, N8I84_12965, N8I84_07240, N8I84_30270.
Propanoyl-CoA <=> Enzyme N6-(S-propyldihydrolipoyl)lysine. Propanoyl-CoA + Enzyme N6-(dihydrolipoyl)lysine <=> CoA + Enzyme N6-(S-propyldihydrolipoyl)lysine (R10998, EC 2.3.1.168). Catalysed by 2-oxoisovalerate dehydrogenase E2 component (dihydrolipoyl transacylase): N8I84_21115, N8I84_21165.
2-Chloro-3-oxoadipate <=> 2,5-Dichloro-4-oxohex-2-enedioate. 2,5-Dichloro-4-oxohex-2-enedioate + 2 NADH + 2 H+ <=> 2-Chloro-3-oxoadipate + Hydrochloric acid + 2 NAD+ (R06848, EC 1.3.1.32). Catalysed by maleylacetate reductase: N8I84_06520, N8I84_40635.
2,5-Dichloro-4-oxohex-2-enedioate <=> 2,5-Dichloro-carboxymethylenebut-2-en-4-olide. 2,5-Dichloro-carboxymethylenebut-2-en-4-olide + H2O <=> 2,5-Dichloro-4-oxohex-2-enedioate (R06835, EC 3.1.1.45). Catalysed by carboxymethylenebutenolidase: N8I84_02585, N8I84_37875.
Fumarate <=> L-Aspartate. L-Aspartate <=> Fumarate + Ammonia (R00490, EC 4.3.1.1). Catalysed by aspartate ammonia-lyase: aspA (N8I84_06000), aspA (N8I84_36645).
L-Glutamate <=> L-Glutamine. L-Glutamine + H2O <=> L-Glutamate + Ammonia (R00256, EC 3.5.1.2, 6.3.5.5). Catalysed by glutaminase: N8I84_36650; carbamoyl-phosphate synthase large subunit: carB; carbamoyl-phosphate synthase small subunit: carA; phosphoribosylformylglycinamidine synthase subunit PurQ / glutaminase: purQ.
L-Glutamate <=> D-Glutamate (R00260, EC 5.1.1.3). Catalysed by glutamate racemase: N8I84_36125.
2-Oxoglutarate <=> L-Glutamate. 2 L-Glutamate + NADP+ <=> L-Glutamine + 2-Oxoglutarate + NADPH + H+ (R00114, EC 1.4.1.13). Catalysed by glutamate synthase (NADPH) large chain: gltB; glutamate synthase (NADPH) small chain: N8I84_10995.
L-Glutamate <=> (S)-1-Pyrroline-5-carboxylate. (S)-1-Pyrroline-5-carboxylate + NAD+ + 2 H2O <=> L-Glutamate + NADH + H+ (R00707, EC 1.2.1.88). Catalysed by 1-pyrroline-5-carboxylate dehydrogenase: pruA.
2-Oxoglutarate <=> L-Glutamate. L-Glutamate + NAD+ + H2O <=> 2-Oxoglutarate + Ammonia + NADH + H+ (R00243, EC 1.4.1.2). Catalysed by glutamate dehydrogenase: N8I84_16475.
Glyoxylate <=> 2-Hydroxy-3-oxopropanoate. 2 Glyoxylate <=> 2-Hydroxy-3-oxopropanoate + CO2 (R00013, EC 4.1.1.47). Catalysed by tartronate-semialdehyde synthase: gcl (N8I84_31320).
(4R)-4-Hydroxy-2-oxoglutarate <=> L-erythro-4-Hydroxyglutamate. L-erythro-4-Hydroxyglutamate + 2-Oxoglutarate <=> (4R)-4-Hydroxy-2-oxoglutarate + L-Glutamate (R05052, EC 2.6.1.1). Catalysed by aspartate aminotransferase: N8I84_23750.
L-erythro-4-Hydroxyglutamate <=> L-1-Pyrroline-3-hydroxy-5-carboxylate. L-1-Pyrroline-3-hydroxy-5-carboxylate + NAD+ + 2 H2O <=> L-erythro-4-Hydroxyglutamate + NADH + H+ (R04444, EC 1.2.1.88). Catalysed by 1-pyrroline-5-carboxylate dehydrogenase: pruA.
L-erythro-4-Hydroxyglutamate <=> L-1-Pyrroline-3-hydroxy-5-carboxylate. L-1-Pyrroline-3-hydroxy-5-carboxylate + NADP+ + 2 H2O <=> L-erythro-4-Hydroxyglutamate + NADPH + H+ (R04445, EC 1.2.1.88). Catalysed by 1-pyrroline-5-carboxylate dehydrogenase: pruA.
L-erythro-4-Hydroxyglutamate <=> L-4-Hydroxyglutamate semialdehyde. L-erythro-4-Hydroxyglutamate + NADH + H+ <=> L-4-Hydroxyglutamate semialdehyde + NAD+ + H2O (R05051, EC 1.2.1.88). Catalysed by 1-pyrroline-5-carboxylate dehydrogenase: pruA.
Glyoxylate <=> Glycolate. Glycolate + Acceptor <=> Glyoxylate + Reduced acceptor (R00476, EC 1.1.99.14). Catalysed by glycolate dehydrogenase FAD-linked subunit: N8I84_16080.
Hydroxypyruvate <=> 2-Hydroxy-3-oxopropanoate (R01394, EC 5.3.1.22). Catalysed by hydroxypyruvate isomerase: N8I84_31365, N8I84_33460.
Glycine <=> L-2-Amino-3-oxobutanoic acid. Acetyl-CoA + Glycine <=> CoA + L-2-Amino-3-oxobutanoic acid (R00371, EC 2.3.1.29). Catalysed by glycine C-acetyltransferase: N8I84_34445.
Glycine <=> L-Threonine. L-Threonine <=> Glycine + Acetaldehyde (R00751, EC 4.1.2.48). Catalysed by threonine aldolase: ltaE (N8I84_02815), N8I84_35795.
L-Threonine <=> L-2-Amino-3-oxobutanoic acid. L-Threonine + NAD+ <=> L-2-Amino-3-oxobutanoic acid + NADH + H+ (R01465, EC 1.1.1.103). Catalysed by threonine 3-dehydrogenase: tdh (N8I84_34440).
(S)-Lactate <=> Acetate. (S)-Lactate + Oxygen <=> Acetate + CO2 + H2O (R00319, EC 1.13.12.4). Catalysed by lactate 2-monooxygenase: N8I84_04380, N8I84_41360.
Acetate <=> Acetyl-CoA. ATP + Acetate + CoA <=> ADP + Acetyl-CoA + Orthophosphate (R00229, EC 6.2.1.13). Catalysed by acetate---CoA ligase (ADP-forming): N8I84_18340.
Acetate <=> Acetyl adenylate. ATP + Acetate <=> Diphosphate + Acetyl adenylate (R00316, EC 6.2.1.1). Catalysed by acetyl-CoA synthetase: acs, N8I84_31305.
Acetyl adenylate <=> Acetyl-CoA. Acetyl adenylate + CoA <=> AMP + Acetyl-CoA (R00236, EC 6.2.1.1). Catalysed by acetyl-CoA synthetase: acs, N8I84_31305.
Acetaldehyde <=> Acetate. Acetaldehyde + NAD+ + H2O <=> Acetate + NADH + H+ (R00710, EC 1.2.1.3). Catalysed by aldehyde dehydrogenase (NAD+): N8I84_03610, N8I84_06020, N8I84_09395, N8I84_12915, N8I84_22545, N8I84_24940.
Acetaldehyde <=> Acetate. Acetaldehyde + NADP+ + H2O <=> Acetate + NADPH + H+ (R00711, EC 1.2.1.-). Catalysed by aldehyde dehydrogenase: N8I84_34975.
Acetyl phosphate <=> Acetate. Acetyl phosphate + H2O <=> Acetate + Orthophosphate (R00317, EC 3.6.1.7). Catalysed by acylphosphatase: N8I84_28255.
Pyruvate <=> Acetyl-CoA. Pyruvate + CoA + NAD+ <=> Acetyl-CoA + CO2 + NADH + H+ (R00209, EC 1.2.1.104). Catalysed by pyruvate dehydrogenase E1 component: aceE (N8I84_12110), aceE (N8I84_13180); dihydrolipoyl dehydrogenase: lpdA.
Pyruvate <=> L-Cysteine. L-Cysteine + H2O <=> Hydrogen sulfide + Pyruvate + Ammonia (R00782, EC 4.4.1.1). Catalysed by cystathionine gamma-lyase: N8I84_20605.
L-Cystine <=> Thiocysteine. L-Cystine + H2O <=> Pyruvate + Ammonia + Thiocysteine (R02408, EC 4.4.1.1). Catalysed by cystathionine gamma-lyase: N8I84_20605.
L-Cysteate <=> 3-Sulfopyruvate. L-Cysteate + 2-Oxoglutarate <=> 3-Sulfopyruvate + L-Glutamate (R02433, EC 2.6.1.1). Catalysed by aspartate aminotransferase: N8I84_23750.
D-Alanine <=> D-Alanyl-D-alanine. ATP + 2 D-Alanine <=> ADP + Orthophosphate + D-Alanyl-D-alanine (R01150, EC 6.3.2.4). Catalysed by D-alanine-D-alanine ligase: N8I84_28150.
Pyruvate <=> Mercaptopyruvate. Mercaptopyruvate + Thioredoxin <=> Hydrogen sulfide + Pyruvate + Thioredoxin disulfide (R03105, EC 2.8.1.2). Catalysed by thiosulfate/3-mercaptopyruvate sulfurtransferase: N8I84_19370, N8I84_29760.
Pyruvate <=> Acetate. Pyruvate + Ubiquinone + H2O <=> Acetate + Ubiquinol + CO2 (R03145, EC 1.2.5.1). Catalysed by pyruvate dehydrogenase (quinone): N8I84_05145, N8I84_05240, N8I84_06175, N8I84_31080, N8I84_32480.
3-Sulfinylpyruvate <=> 3-Sulfino-L-alanine. 3-Sulfino-L-alanine + 2-Oxoglutarate <=> 3-Sulfinylpyruvate + L-Glutamate (R02619, EC 2.6.1.1). Catalysed by aspartate aminotransferase: N8I84_23750.
L-Cysteine + [Enzyme]-cysteine <=> [Enzyme]-S-sulfanylcysteine. [Enzyme]-cysteine + L-Cysteine <=> [Enzyme]-S-sulfanylcysteine + L-Alanine (R07460, EC 2.8.1.7). Catalysed by cysteine desulfurase: N8I84_11990, N8I84_27760.
3-Sulfino-L-alanine <=> Hypotaurine. 3-Sulfino-L-alanine <=> Hypotaurine + CO2 (R02466, EC 4.1.1.15). Catalysed by glutamate decarboxylase: N8I84_03265, N8I84_22555.
Taurine <=> L-Cysteate. L-Cysteate <=> Taurine + CO2 (R01682, EC 4.1.1.15). Catalysed by glutamate decarboxylase: N8I84_03265, N8I84_22555.
Taurine <=> Sulfoacetaldehyde. Taurine + 2-Oxoglutarate <=> Sulfoacetaldehyde + L-Glutamate (R01684, EC 2.6.1.55). Catalysed by taurine---2-oxoglutarate transaminase: N8I84_22045.
Mercaptopyruvate <=> L-Cysteine. L-Cysteine + 2-Oxoglutarate <=> Mercaptopyruvate + Glutamate (R00896, EC 2.6.1.1). Catalysed by aspartate aminotransferase: N8I84_23750.
Phosphoenolpyruvate <=> Pyruvate. Nucleoside triphosphate + Pyruvate <=> NDP + Phosphoenolpyruvate (R02320, EC 2.7.1.40). Catalysed by pyruvate kinase: pyk.
Phosphoenolpyruvate <=> Enolpyruvoyl-2-diphospho-5'-guanosine. Phosphoenolpyruvate + GTP <=> Enolpyruvoyl-2-diphospho-5'-guanosine + Diphosphate (R12646, EC 2.7.7.105). Catalysed by 2-phospho-L-lactate/phosphoenolpyruvate guanylyltransferase: cofC.
Enolpyruvoyl-2-diphospho-5'-guanosine <=> Dehydro coenzyme F420-0. Enolpyruvoyl-2-diphospho-5'-guanosine + 7,8-Didemethyl-8-hydroxy-5-deazariboflavin <=> GMP + Dehydro coenzyme F420-0 (R12648, EC 2.7.8.28). Catalysed by LPPG:FO 2-phospho-L-lactate transferase: cofD.
Oxaloacetate <=> L-Aspartate. L-Aspartate + H2O + Oxygen <=> Oxaloacetate + Ammonia + Hydrogen peroxide (R00357, EC 1.4.3.16). Catalysed by L-aspartate oxidase: N8I84_22700.
Glycine <=> N,N-Dimethylglycine. 2 S-Adenosyl-L-methionine + Glycine <=> 2 S-Adenosyl-L-homocysteine + N,N-Dimethylglycine (R10060, EC 2.1.1.156). Catalysed by glycine/sarcosine N-methyltransferase: N8I84_01140.
2-Oxoglutarate <=> Succinyl-CoA. 2-Oxoglutarate + CoA + NAD+ <=> Succinyl-CoA + CO2 + NADH + H+ (R08549, EC 1.2.1.105). Catalysed by dihydrolipoyl dehydrogenase: lpdA; multifunctional 2-oxoglutarate metabolism enzyme: N8I84_26620, N8I84_39270.
D-Glutamate <=> D-Glutamine. D-Glutamine + H2O <=> D-Glutamate + Ammonia (R01579, EC 3.5.1.2). Catalysed by glutaminase: N8I84_36650; phosphoribosylformylglycinamidine synthase subunit PurQ / glutaminase: purQ.
(3S)-Citramalyl-CoA <=> (S)-2-Methylmalate. Succinyl-CoA + (S)-2-Methylmalate <=> Succinate + (3S)-Citramalyl-CoA (R03154, EC 2.8.3.22). Catalysed by itaconate CoA-transferase: N8I84_09455.
trans,trans-Farnesyl diphosphate <=> (1E,4S,5E,7R)-Germacra-1(10),5-dien-11-ol. trans,trans-Farnesyl diphosphate + H2O <=> (1E,4S,5E,7R)-Germacra-1(10),5-dien-11-ol + Diphosphate (R07647, EC 4.2.3.22). Catalysed by germacradienol/geosmin synthase: N8I84_30570.
5'-Methylthioadenosine <=> 5'-S-Methyl-5'-thioinosine. 5'-Methylthioadenosine + H2O <=> 5'-S-Methyl-5'-thioinosine + Ammonia (R09660, EC 3.5.4.31). Catalysed by 5-methylthioadenosine/S-adenosylhomocysteine deaminase: N8I84_09090.
2-Hydroxy-2,4-pentadienoate <=> 2-Hydroxy-6-oxonona-2,4-diene-1,9-dioate. 2-Hydroxy-2,4-pentadienoate + Succinate <=> 2-Hydroxy-6-oxonona-2,4-diene-1,9-dioate + H2O (R02603, EC 3.7.1.14). Catalysed by 2-hydroxy-6-oxonona-2,4-dienedioate hydrolase: N8I84_00480.
2-Methylpropanoyl-CoA <=> 2-Methylprop-2-enoyl-CoA. 2-Methylpropanoyl-CoA + Acceptor <=> 2-Methylprop-2-enoyl-CoA + Reduced acceptor (R02661, EC 1.3.8.5, 1.3.8.7). Catalysed by acyl-CoA dehydrogenase: N8I84_09310, N8I84_30155; short-chain 2-methylacyl-CoA dehydrogenase: N8I84_15325.
2-Methylprop-2-enoyl-CoA <=> (S)-3-Hydroxyisobutyryl-CoA. 2-Methylprop-2-enoyl-CoA + H2O <=> (S)-3-Hydroxyisobutyryl-CoA (R04224, EC 4.2.1.17). Catalysed by enoyl-CoA hydratase: N8I84_03730, N8I84_27575; 3-hydroxyacyl-CoA dehydrogenase / enoyl-CoA hydratase / 3-hydroxybutyryl-CoA epimerase: N8I84_34125.
(S)-3-Hydroxyisobutyrate <=> (S)-Methylmalonate semialdehyde. (S)-3-Hydroxyisobutyrate + NAD+ <=> (S)-Methylmalonate semialdehyde + NADH + H+ (R05066, EC 1.1.1.31). Catalysed by 3-hydroxyisobutyrate dehydrogenase: N8I84_17495, N8I84_33595.
(S)-Methylmalonate semialdehyde <=> Propanoyl-CoA. (S)-Methylmalonate semialdehyde + CoA + NAD+ <=> Propanoyl-CoA + CO2 + NADH + H+ (R00935, EC 1.2.1.27). Catalysed by malonate-semialdehyde dehydrogenase (acetylating) / methylmalonate-semialdehyde dehydrogenase: mmsA, N8I84_32260.
(S)-Methylmalonate semialdehyde <=> Methylmalonate. (S)-Methylmalonate semialdehyde + NAD+ + H2O <=> Methylmalonate + NADH + H+ (R03869, EC 1.2.1.3). Catalysed by aldehyde dehydrogenase (NAD+): N8I84_03610, N8I84_06020, N8I84_09395, N8I84_12915, N8I84_22545, N8I84_24940.
(S)-Methylmalonate semialdehyde <=> L-3-Aminoisobutanoate. L-3-Aminoisobutanoate + 2-Oxoglutarate <=> (S)-Methylmalonate semialdehyde + L-Glutamate (R04188, EC 2.6.1.22). Catalysed by 4-aminobutyrate aminotransferase / (S)-3-amino-2-methylpropionate transaminase / 5-aminovalerate transaminase: gabT.
2-Methylpropanoyl-CoA <=> [Dihydrolipoyllysine-residue (2-methylpropanoyl)transferase] S-(2-methylpropanoyl)dihydrolipoyllysine. 2-Methylpropanoyl-CoA + Enzyme N6-(dihydrolipoyl)lysine <=> CoA + [Dihydrolipoyllysine-residue (2-methylpropanoyl)transferase] S-(2-methylpropanoyl)dihydrolipoyllysine (R02662, EC 2.3.1.168). Catalysed by 2-oxoisovalerate dehydrogenase E2 component (dihydrolipoyl transacylase): N8I84_21115, N8I84_21165.
Phenylpyruvate <=> 2-Hydroxyphenylacetate. Phenylpyruvate + Oxygen <=> 2-Hydroxyphenylacetate + CO2 (R01372, EC 1.13.11.27). Catalysed by 4-hydroxyphenylpyruvate dioxygenase: hppD.
2-Phenylacetamide <=> Phenylacetic acid. 2-Phenylacetamide + H2O <=> Phenylacetic acid + Ammonia (R02540, EC 3.5.1.4). Catalysed by amidase: N8I84_05415.
Benzene-1,2,4-triol <=> 2-Maleylacetate. Benzene-1,2,4-triol + Oxygen <=> 2-Maleylacetate (R03891, EC 1.13.11.37). Catalysed by hydroxyquinol 1,2-dioxygenase: N8I84_06525, N8I84_40630.
Benzene-1,2,4-triol <=> 3-Hydroxy-cis,cis-muconate. Benzene-1,2,4-triol + Oxygen <=> 3-Hydroxy-cis,cis-muconate (R04061, EC 1.13.11.37). Catalysed by hydroxyquinol 1,2-dioxygenase: N8I84_06525, N8I84_40630.
Maleylpyruvate <=> 3-Fumarylpyruvate (R03868, EC 5.2.1.4). Catalysed by maleylpyruvate isomerase: N8I84_10880.
L-Phenylalanine <=> 2-Phenylacetamide. L-Phenylalanine + Oxygen <=> 2-Phenylacetamide + CO2 (R00698, EC 1.11.1.21). Catalysed by catalase-peroxidase: katG (N8I84_36450), katG (N8I84_39280).
L-Tyrosine + 3,4-Dihydroxy-L-phenylalanine <=> Dopaquinone. 3,4-Dihydroxy-L-phenylalanine + L-Tyrosine + Oxygen <=> Dopaquinone + 3,4-Dihydroxy-L-phenylalanine + H2O (R02078, EC 1.14.18.1). Catalysed by tyrosinase: N8I84_04285.
Mandelonitrile <=> Prunasin. Prunasin + H2O <=> Mandelonitrile + D-Glucose (R02558, EC 3.2.1.21). Catalysed by beta-glucosidase: N8I84_16295, N8I84_28660, N8I84_33030, N8I84_34675, N8I84_38960; beta-glucosidase: N8I84_01365, N8I84_13820, N8I84_15460, N8I84_30680, N8I84_38970.
Prunasin <=> Amygdalin. Prunasin + D-Glucose <=> Amygdalin + H2O (R02985, EC 3.2.1.21). Catalysed by beta-glucosidase: N8I84_16295, N8I84_28660, N8I84_33030, N8I84_34675, N8I84_38960; beta-glucosidase: N8I84_01365, N8I84_13820, N8I84_15460, N8I84_30680, N8I84_38970.
Isoquercitrin <=> Rutin. Rutin + H2O <=> Isoquercitrin + beta-L-Rhamnose (R13063, EC 3.2.1.40). Catalysed by alpha-L-rhamnosidase: N8I84_02610.
Quercetin <=> Isoquercitrin. Isoquercitrin + H2O <=> Quercetin + beta-D-Glucose (R13065, EC 3.2.1.21). Catalysed by beta-glucosidase: N8I84_16295, N8I84_28660, N8I84_33030, N8I84_34675, N8I84_38960; beta-glucosidase: N8I84_01365, N8I84_13820, N8I84_15460, N8I84_30680, N8I84_38970.
4-Hydroxy-3-methoxy-benzaldehyde <=> Vanillate. 4-Hydroxy-3-methoxy-benzaldehyde + NAD+ + H2O <=> Vanillate + NADH + H+ (R05699, EC 1.2.1.67). Catalysed by vanillin dehydrogenase: N8I84_37475.
4-Coumaryl alcohol <=> p-Hydroxyphenyl lignin (R04007, EC 1.11.1.21). Catalysed by catalase-peroxidase: katG.
Coniferyl alcohol <=> Guaiacyl lignin (R02596, EC 1.11.1.21). Catalysed by catalase-peroxidase: katG.
Sinapyl alcohol <=> Syringyl lignin (R03919, EC 1.11.1.21). Catalysed by catalase-peroxidase: katG.
Itaconate <=> Itaconyl-CoA. ATP + Itaconate + CoA <=> ADP + Orthophosphate + Itaconyl-CoA (R02404, EC 6.2.1.5). Catalysed by succinyl-CoA synthetase alpha subunit: sucD; succinyl-CoA synthetase beta subunit: sucC.
Itaconate <=> Itaconyl-CoA. Succinyl-CoA + Itaconate <=> Succinate + Itaconyl-CoA (R02407, EC 2.8.3.-). Catalysed by itaconate CoA-transferase: N8I84_09455.
